filtered-Reactions.tbl (DriesClose/Validation-PaRMMoSaHN): L-lactaldehyde degradation (anaerobic)
Organism: an organism or community that the file does not name
4 reactions and 2 genes.

reaction | equation | compartment | EC | gene rule | PMID
1,2-Ethanediol:NAD+ oxidoreductase | NAD + 1,2-Ethanediol ⇌ H+ + NADH + Glycolaldehyde | cytosol | 1.1.1.77 | BPNJPA_00800 or BPNJPA_07535 | -
Propane-1,2-diol:NAD+ oxidoreductase | NAD + 1,2-Propanediol ⇌ H+ + NADH + L-Lactaldehyde | cytosol | 1.1.1.77 | BPNJPA_00800 or BPNJPA_07535 | -
(S)-Propane-1,2-diol:NAD+ oxidoreductase | NAD + (2S)-propane-1,2-diol ⇌ H+ + NADH + L-Lactaldehyde | cytosol | 1.1.1.77 | BPNJPA_00800 or BPNJPA_07535 | -
(R)-Propane-1,2-diol:NAD+ oxidoreductase | NAD + (R)-1,2-Propanediol ⇌ H+ + NADH + D-Lactaldehyde | cytosol | 1.1.1.77 | BPNJPA_00800 or BPNJPA_07535 | -

Genes: BPNJPA_00800, BPNJPA_07535